Path2Models BMID000000142252: Valine, leucine and isoleucine degradation
Organism: Stenotrophomonas maltophilia D457
29 reactions and 27 genes.
The model assigns no subsystems; reactions are grouped by the KEGG pathway of their KEGG reaction, so a group may be only a fragment of its pathway. Arrows are two-way because the pipeline did not curate directions.

1. succinyl-CoA:acetoacetate CoA-transferase, EC 2.8.3.5
   acetoacetate + succinyl-CoA(5-) <=> acetoacetyl-CoA(4-) + succinate(2-)  (intracellular)
   Genes: SMD_0550 or SMD_0551

2. Acetyl-CoA:acetyl-CoA C-acetyltransferase, EC 2.3.1.16, 2.3.1.9
   CoA + acetoacetyl-CoA(4-) <=> 2 acetyl-CoA(4-)  (intracellular)
   Genes: SMD_0118 or SMD_3106

3. (S)-3-hydroxy-3-methylglutaryl-CoA acetoacetate-lyase (acetyl-CoA-forming), EC 4.1.3.4
   acetoacetate + acetyl-CoA(4-) <=> (3S)-3-hydroxy-3-methylglutaryl-CoA(5-)  (intracellular)
   Genes: SMD_1988

4. (S)-3-Hydroxy-3-methylglutaryl-CoA hydro-lyase (trans-3-methylglutaconyl-CoA-forming), EC 4.2.1.18
   H2O + 3-methylglutaconyl-CoA <=> (3S)-3-hydroxy-3-methylglutaryl-CoA(5-)  (intracellular)
   Genes: SMD_1990

5. R07600, EC 1.2.4.4
   H(+) + [Dihydrolipoyllysine-residue (2-methylpropanoyl)transferase] S-(2-methylpropanoyl)dihydrolipoyllysine + Thiamine diphosphate <=> 2-Methyl-1-hydroxypropyl-TPP + Enzyme N6-(lipoyl)lysine  (intracellular)
   Genes: SMD_2785

6. R07599, EC 1.2.4.4
   2 H(+) + 3-methyl-2-oxobutanoate + Thiamine diphosphate <=> CO(2) + 2-Methyl-1-hydroxypropyl-TPP  (intracellular)
   Genes: SMD_2785

7. R07603, EC 1.2.4.4
   2 H(+) + (S)-3-methyl-2-oxovalerate + Thiamine diphosphate <=> CO(2) + 2-Methyl-1-hydroxybutyl-TPP  (intracellular)
   Genes: SMD_2785 or SMD_2776 or SMD_3708

8. R07604, EC 1.2.4.4
   H(+) + [Dihydrolipoyllysine-residue (2-methylpropanoyl)transferase] S-(2-methylbutanoyl)dihydrolipoyllysine + Thiamine diphosphate <=> 2-Methyl-1-hydroxybutyl-TPP + Enzyme N6-(lipoyl)lysine  (intracellular)
   Genes: SMD_2785 or SMD_2776 or SMD_3708

9. enzyme N6-(dihydrolipoyl)lysine:NAD+ oxidoreductase, EC 1.8.1.4
   H(+) + NADH(2-) + Enzyme N6-(lipoyl)lysine <=> dihydrolipoylprotein + NAD(+)  (intracellular)
   Genes: SMD_2776 or SMD_3708 or SMD_2774 or SMD_2775 or SMD_2785 or SMD_0412 or SMD_1685 or SMD_3709 or SMD_3930 or SMD_3931 or SMD_3933

10. (S)-2-methylbutanoyl-CoA:enzyme N6-(dihydrolipoyl)lysine S-(2-methylbutanoyl)transferase, EC 2.3.1.168
   dihydrolipoylprotein + 2-methylbutanoyl-CoA <=> CoA + [Dihydrolipoyllysine-residue (2-methylpropanoyl)transferase] S-(2-methylbutanoyl)dihydrolipoyllysine  (intracellular)
   Genes: SMD_2776 or SMD_2785 or SMD_3708

11. (3R)-beta-leucine:NAD+ oxidoreductase(deaminating), EC 1.4.1.9
   H2O + (3R)-beta-leucine zwitterion + NAD(+) <=> H(+) + NADH(2-) + NH4(+) + 3-oxo-4-methylpentanoate  (intracellular)
   Genes: SMD_3104

12. L-leucine:NAD+ oxidoreductase (deaminating), EC 1.4.1.9
   H(+) + NADH(2-) + NH4(+) + 4-methyl-2-oxopentanoate <=> L-leucine zwitterion + H2O + NAD(+)  (intracellular)
   Genes: SMD_3104 or SMD_0740

13. L-Leucine:2-oxoglutarate aminotransferase, EC 2.6.1.42, 2.6.1.6, 2.6.1.67
   4-methyl-2-oxopentanoate + L-glutamate <=> L-leucine zwitterion + 2-oxoglutarate  (intracellular)
   Genes: SMD_0740 or SMD_3104

14. L-Valine:2-oxoglutarate aminotransferase, EC 2.6.1.42, 2.6.1.6
   3-methyl-2-oxobutanoate + L-glutamate <=> L-valine zwitterion + 2-oxoglutarate  (intracellular)
   Genes: SMD_0740 or SMD_3104 or SMD_3555

15. L-Isoleucine:2-oxoglutarate aminotransferase, EC 2.6.1.42, 2.6.1.67
   2-oxoglutarate + L-isoleucine zwitterion <=> (S)-3-methyl-2-oxovalerate + L-glutamate  (intracellular)
   Genes: SMD_0740 or SMD_3104

16. L-Isoleucine:oxygen oxidoreductase (deaminating), EC 1.4.3.2
   H2O + L-isoleucine zwitterion + dioxygen <=> NH4(+) + hydrogen peroxide + (S)-3-methyl-2-oxovalerate  (intracellular)
   Genes: SMD_0740

17. L-Valine:NAD+ oxidoreductase(deaminating), EC 1.4.1.23, 1.4.1.9
   H(+) + NADH(2-) + NH4(+) + 3-methyl-2-oxobutanoate <=> L-valine zwitterion + H2O + NAD(+)  (intracellular)
   Genes: SMD_3104 or SMD_0740 or SMD_3555

18. 3-Hydroxy-2-methylpropanoate:NAD+ oxidoreductase, EC 1.1.1.31, 1.1.1.35
   3-hydroxy-2-isobutyrate + NAD(+) <=> H(+) + NADH(2-) + (S)-methylmalonate semialdehyde  (intracellular)
   Genes: SMD_3133

19. (S)-Methylmalonate semialdehyde:NAD+ oxidoreductase, EC 1.2.1.3
   H2O + NAD(+) + (S)-methylmalonate semialdehyde <=> 2 H(+) + NADH(2-) + methylmalonate(2-)  (intracellular)
   Genes: SMD_1919

20. (S)-Methylmalonate semialdehyde:NAD+ oxidoreductase (CoA-propanoylating), EC 1.2.1.27
   CoA + NAD(+) + (S)-methylmalonate semialdehyde <=> NADH(2-) + CO(2) + propionyl-CoA(4-)  (intracellular)
   Genes: SMD_0229

21. R07601, EC 1.2.4.4
   2 H(+) + 4-methyl-2-oxopentanoate + Thiamine diphosphate <=> CO(2) + 3-Methyl-1-hydroxybutyl-TPP  (intracellular)
   Genes: SMD_2785

22. R07602, EC 1.2.4.4
   H(+) + [Dihydrolipoyllysine-residue (2-methylpropanoyl)transferase] S-(3-methylbutanoyl)dihydrolipoyllysine + Thiamine diphosphate <=> 3-Methyl-1-hydroxybutyl-TPP + Enzyme N6-(lipoyl)lysine  (intracellular)
   Genes: SMD_2785

23. (2S,3S)-3-hydroxy-2-methylbutanoyl-CoA:NAD+ oxidoreductase, EC 1.1.1.178, 1.1.1.35
   H(+) + NADH(2-) + 2-methylacetoacetyl-CoA(4-) <=> (2S,3S)-3-hydroxy-2-methylbutanoyl-CoA(4-) + NAD(+)  (intracellular)
   Genes: SMD_3133

24. (2S,3S)-3-Hydroxy-2-methylbutanoyl-CoA hydro-liase, EC 4.2.1.17
   H2O + 2-methylbut-2-enoyl-CoA <=> (2S,3S)-3-hydroxy-2-methylbutanoyl-CoA(4-)  (intracellular)
   Genes: SMD_3133

25. L-Alanine:3-oxopropanoate aminotransferase, EC 2.6.1.18
   L-alanine zwitterion + (S)-methylmalonate semialdehyde <=> (S)-3-aminoisobutyric acid zwitterion + pyruvate  (intracellular)
   Genes: SMD_1401

26. 3-Methylcrotonoyl-CoA:carbon-dioxide ligase (ADP-forming), EC 6.4.1.4
   H(+) + ADP + phosphate + 3-methylglutaconyl-CoA <=> ATP + 3-methylbut-2-enoyl-CoA + bicarbonate  (intracellular)
   Genes: SMD_0205 or SMD_0206

27. 3-Hydroxyisopentyl-CoA hydro-lyase, EC 4.2.1.17
   H2O + 3-methylbut-2-enoyl-CoA <=> 3-hydroxyisovaleryl-CoA  (intracellular)
   Genes: SMD_3133

28. 3-methylbutanoyl-CoA:(acceptor) 2,3-oxidoreductase, EC 1.3.8.4, 1.3.8.7, 1.3.99.10, 1.3.99.3
   H(+) + isovaleryl-CoA + FAD <=> H(+) + FADH2 + 3-methylbut-2-enoyl-CoA  (intracellular)
   Genes: SMD_0207

29. (S)-3-Hydroxyisobutyryl-CoA hydro-lyase, EC 4.2.1.17
   H2O + methacrylyl-CoA <=> (S)-3-hydroxyisobutyryl-CoA  (intracellular)
   Genes: SMD_3133